Squalene and cholesterol synthesis in Escherichia coli DEC5A
Subsystem of AGORA2 Escherichia coli DEC5A, a genome-scale metabolic model of Escherichia coli DEC5A, version 2.01. It holds 4 reactions and 6 genes.

1. Diphosphomevalonate Decarboxylase, Cytosol
   (R)-5-Diphosphomevalonate + ATP → ADP + CO2 + Isopentenyl diphosphate + phosphate  (cytosol)
   Genes: WP_000137657.1

2. Isopentenyl-Diphosphate D-Isomerase, EC 5.3.3.2
   Isopentenyl diphosphate ⇌ Dimethylallyl diphosphate  (cytosol)
   Genes: WP_001192814.1 or ECDEC5A_RS08650

3. (2E,6E)-farnesyl-diphosphate diphosphate-lyase(alpha-farnesene-forming)
   Farnesyl diphosphate ⇌ alpha-Farnesene + Diphosphate  (cytosol)
   Genes: ECDEC5A_RS11135 or WP_001297933.1

4. Mevalonate Kinase (ATP) Cytosol
   ATP + (R)-mevalonate → (R)-5-phosphonatomevalonate(3-) + ADP + H+  (cytosol)
   Genes: WP_001219317.1

Genes: WP_000137657.1, ECDEC5A_RS11135, WP_001297933.1, WP_001192814.1, ECDEC5A_RS08650, WP_001219317.1